Fatty acid oxidation in Mus musculus (part 3 of 16)
Subsystem of Mus musculus (SchroederLabWSU/ecMMU1868-TPS), a genome-scale metabolic model of Mus musculus. It holds 2837 reactions and 84 genes.

reaction | equation | compartment | EC | gene rule | PMID
3-hydroxyacyl-CoA dehydrogenase (C12:0) | 3-Oxododecanoyl Coenzyme A + Proton + Nicotinamide Adenine Dinucleotide - Reduced => (S)-3-Hydroxydodecanoyl Coenzyme A + Nicotinamide Adenine Dinucleotide | mitochondrion | 1.1.1.211, 1.1.1.35 | Hadha and Ehhadh and Hadh | -
Transport of (S)-3-Hydroxydodecanoyl-CoA from mitochondria into the cytosol | (S)-3-Hydroxydodecanoyl Coenzyme A [mitochondrion] => (S)-3-Hydroxydodecanoyl Coenzyme A [cytoplasm] | several | - | Dbi | -
Acyl-CoA dehydrogenase (12:0) | Lauroyl Coenzyme A + Flavin Adenine Dinucleotide Oxidized => Trans-Dodec-2-Enoyl Coenzyme A + Flavin Adenine Dinucleotide Reduced | mitochondrion | - | Acadm | -
Acyl-CoA dehydrogenase (12:0) | Lauroyl Coenzyme A + Flavin Adenine Dinucleotide Oxidized => Trans-Dodec-2-Enoyl Coenzyme A + Flavin Adenine Dinucleotide Reduced | mitochondrion | - | Acad9 | -
Trans-2-enoyl-CoA reductase (NADPH) (C12:0) (reversible) | Lauroyl Coenzyme A + Nicotinamide Adenine Dinucleotide Phosphate => Trans-Dodec-2-Enoyl Coenzyme A + Proton + Nicotinamide Adenine Dinucleotide Phosphate - Reduced | mitochondrion | 1.3.1.38, 1.3.1.8 | Pecr | -
Trans-2-enoyl-CoA reductase (NADPH) (C12:0) (reversible) | Lauroyl Coenzyme A + Nicotinamide Adenine Dinucleotide Phosphate => Trans-Dodec-2-Enoyl Coenzyme A + Proton + Nicotinamide Adenine Dinucleotide Phosphate - Reduced | mitochondrion | 1.3.1.38, 1.3.1.8 | Mecr | -
Beta oxidation of long chain fatty acid | Coenzyme A + Lauroyl Coenzyme A + Flavin Adenine Dinucleotide Oxidized + Water + Nicotinamide Adenine Dinucleotide => Acetyl Coenzyme A + Decanoyl Coenzyme A (N-C10:0 Coenzyme A) + Flavin Adenine Dinucleotide Reduced + Proton + Nicotinamide Adenine Dinucleotide - Reduced | mitochondrion | - | Acadm and Echs1 and Hadh and Acaa2 | -
Acyl-CoA dehydrogenase (10:0) | Decanoyl Coenzyme A (N-C10:0 Coenzyme A) + Flavin Adenine Dinucleotide Oxidized => Trans-Dec-2-Enoyl Coenzyme A + Flavin Adenine Dinucleotide Reduced | mitochondrion | - | Acadm | -
Trans-2-enoyl-CoA reductase (NADPH) (C10:0) | Trans-Dec-2-Enoyl Coenzyme A + Proton + Nicotinamide Adenine Dinucleotide Phosphate - Reduced => Decanoyl Coenzyme A (N-C10:0 Coenzyme A) + Nicotinamide Adenine Dinucleotide Phosphate | mitochondrion | 1.3.1.8 | Mecr | -
Acyl-CoA dehydrogenase (10:0) | Decanoyl Coenzyme A (N-C10:0 Coenzyme A) + Flavin Adenine Dinucleotide Oxidized => Trans-Dec-2-Enoyl Coenzyme A + Flavin Adenine Dinucleotide Reduced | mitochondrion | - | Acad9 | -
Enoyl-CoA hydratase (C10:0) (reversible) | Trans-Dec-2-Enoyl Coenzyme A + Water => (S)-3-Hydroxydecanoyl Coenzyme A | mitochondrion | 4.2.1.17, 4.2.1.74 | Hadha and Ehhadh and Echs1 | -
3-hydroxyacyl-CoA dehydrogenase (C10:0) (reversible) | (S)-3-Hydroxydecanoyl Coenzyme A + Nicotinamide Adenine Dinucleotide => 3-Oxodecanoyl Coenzyme A + Proton + Nicotinamide Adenine Dinucleotide - Reduced | mitochondrion | 1.1.1.211, 1.1.1.35 | Hadha and Ehhadh and Hadh | -
3-hydroxyacyl-CoA dehydrogenase (C10:0) | 3-Oxodecanoyl Coenzyme A + Proton + Nicotinamide Adenine Dinucleotide - Reduced => (S)-3-Hydroxydecanoyl Coenzyme A + Nicotinamide Adenine Dinucleotide | mitochondrion | 1.1.1.211, 1.1.1.35 | Hadha and Ehhadh and Hadh | -
Transport of (S)-3-Hydroxydecanoyl-CoA from mitochondria into the cytosol | (S)-3-Hydroxydecanoyl Coenzyme A [mitochondrion] => (S)-3-Hydroxydecanoyl Coenzyme A [cytoplasm] | several | - | Dbi | -
Fatty Acid Beta Oxidation (C10:1->C8), Mitochondrial | Coenzyme A + Trans-Dec-2-Enoyl Coenzyme A + Water + Nicotinamide Adenine Dinucleotide => Acetyl Coenzyme A + Proton + Nicotinamide Adenine Dinucleotide - Reduced + Octanoyl Coenzyme A (N-C8:0 Coenzyme A) | mitochondrion | - | Echs1 and Hadh and Acaa2 | -
Medium-Chain Acyl Coenzyme A Dehydrogenase | Flavin Adenine Dinucleotide Oxidized + Octanoyl Coenzyme A (N-C8:0 Coenzyme A) => (2E)-Octenoyl Coenzyme A + Flavin Adenine Dinucleotide Reduced | mitochondrion | - | Acadm | -
Trans-Oct-2-Enoyl Coenzyme A Reductase (reversible) | (2E)-Octenoyl Coenzyme A + Proton + Nicotinamide Adenine Dinucleotide Phosphate - Reduced => Nicotinamide Adenine Dinucleotide Phosphate + Octanoyl Coenzyme A (N-C8:0 Coenzyme A) | mitochondrion | - | Pecr | -
Medium-Chain Acyl Coenzyme A Dehydrogenase | Flavin Adenine Dinucleotide Oxidized + Octanoyl Coenzyme A (N-C8:0 Coenzyme A) => (2E)-Octenoyl Coenzyme A + Flavin Adenine Dinucleotide Reduced | mitochondrion | - | Acad9 | -
Trans-Oct-2-Enoyl Coenzyme A Reductase (reversible) | (2E)-Octenoyl Coenzyme A + Proton + Nicotinamide Adenine Dinucleotide Phosphate - Reduced => Nicotinamide Adenine Dinucleotide Phosphate + Octanoyl Coenzyme A (N-C8:0 Coenzyme A) | mitochondrion | - | Mecr | -
Trans-Oct-2-Enoyl Coenzyme A Reductase | Nicotinamide Adenine Dinucleotide Phosphate + Octanoyl Coenzyme A (N-C8:0 Coenzyme A) => (2E)-Octenoyl Coenzyme A + Proton + Nicotinamide Adenine Dinucleotide Phosphate - Reduced | mitochondrion | - | Pecr | -
(S)-Hydroxyoctanoyl Coenzyme A Hydro-Lyase | (2E)-Octenoyl Coenzyme A + Water => 3S-Hydroxy-Octanoyl Coenzyme A | mitochondrion | - | Hadha and Ehhadh and Echs1 | -
(S)-Hydroxyoctanoyl Coenzyme A:NAD+ Oxidoreductase | 3S-Hydroxy-Octanoyl Coenzyme A + Nicotinamide Adenine Dinucleotide => 3-Oxo-Octanoyl Coenzyme A + Proton + Nicotinamide Adenine Dinucleotide - Reduced | mitochondrion | - | Hadha and Ehhadh and Hadh | -
Hexanoyl Coenzyme A:Acetyl Coenzyme A C-Acyltransferase | 3-Oxo-Octanoyl Coenzyme A + Coenzyme A => Acetyl Coenzyme A + Hexanoyl Coenzyme A (N-C6:0Coenzyme A) | mitochondrion | - | Acaa2 and Hadhb | -
Fatty Acid Beta Oxidation (C6->C4), Mitochondrial | Coenzyme A + Flavin Adenine Dinucleotide Oxidized + Water + Hexanoyl Coenzyme A (N-C6:0Coenzyme A) + Nicotinamide Adenine Dinucleotide => Acetyl Coenzyme A + Butanoyl Coenzyme A + Flavin Adenine Dinucleotide Reduced + Proton + Nicotinamide Adenine Dinucleotide - Reduced | mitochondrion | - | Acadm and Echs1 and Hadh and Acaa2 | -
Transport of Hexanoyl Coenzyme A (N-C6:0CoA) from Mitochondria into Cytosol | Hexanoyl Coenzyme A (N-C6:0Coenzyme A) [mitochondrion] => Hexanoyl Coenzyme A (N-C6:0Coenzyme A) [cytoplasm] | several | - | Dbi | -
Production of Hexanoylcarnitine | L-Carnitine + Hexanoyl Coenzyme A (N-C6:0Coenzyme A) => Hexanoyl Carnitine + Coenzyme A | cytoplasm | - | Cpt1a | -
Production of Hexanoylcarnitine (reversible) | Hexanoyl Carnitine + Coenzyme A => L-Carnitine + Hexanoyl Coenzyme A (N-C6:0Coenzyme A) | cytoplasm | - | Cpt1a | -
Production of Tetradecenoylcarnitine | L-Carnitine + Tetradecenoyl Coenzyme A => Coenzyme A + Tetradecenoyl Carnitine | cytoplasm | - | Cpt1a | -
Production of Tetradecenoylcarnitine (reversible) | Coenzyme A + Tetradecenoyl Carnitine => L-Carnitine + Tetradecenoyl Coenzyme A | cytoplasm | - | Cpt1a | -
Production of Tetradecenoylcarnitine | L-Carnitine + Tetradecenoyl Coenzyme A => Coenzyme A + Tetradecenoyl Carnitine | cytoplasm | - | Cpt1b | -
Production of Tetradecenoylcarnitine (reversible) | Coenzyme A + Tetradecenoyl Carnitine => L-Carnitine + Tetradecenoyl Coenzyme A | cytoplasm | - | Cpt1b | -
Production of Tetradecenoylcarnitine | L-Carnitine + Tetradecenoyl Coenzyme A => Coenzyme A + Tetradecenoyl Carnitine | cytoplasm | - | Cpt1c | -
Production of Tetradecenoylcarnitine (reversible) | Coenzyme A + Tetradecenoyl Carnitine => L-Carnitine + Tetradecenoyl Coenzyme A | cytoplasm | - | Cpt1c | -
Production of 3-Hydroxytetradecenoyl Carnitine | 3-Hydroxy Tetradecenoyl-7 Coenzyme A + L-Carnitine => 3-Hydroxy Tetradecenoyl-7-Carnitine + Coenzyme A | cytoplasm | - | Cpt1a | -
Production of 3-Hydroxytetradecenoyl Carnitine (reversible) | 3-Hydroxy Tetradecenoyl-7-Carnitine + Coenzyme A => 3-Hydroxy Tetradecenoyl-7 Coenzyme A + L-Carnitine | cytoplasm | - | Cpt1a | -
Transport of 3-Hydroxytetradecenoyl Coenzyme A from Mitochondria into Cytosol (reversible) | 3-Hydroxy Tetradecenoyl-7 Coenzyme A [cytoplasm] => 3-Hydroxy Tetradecenoyl-7 Coenzyme A [mitochondrion] | several | - | Dbi | -
Transport of 3-Hydroxytetradecenoyl Coenzyme A from Mitochondria into Cytosol | 3-Hydroxy Tetradecenoyl-7 Coenzyme A [mitochondrion] => 3-Hydroxy Tetradecenoyl-7 Coenzyme A [cytoplasm] | several | - | Dbi | -
Production of 3-Hydroxytetradecenoyl Carnitine | 3-Hydroxy Tetradecenoyl-7 Coenzyme A + L-Carnitine => 3-Hydroxy Tetradecenoyl-7-Carnitine + Coenzyme A | cytoplasm | - | Cpt1b | -
Production of 3-Hydroxytetradecenoyl Carnitine (reversible) | 3-Hydroxy Tetradecenoyl-7-Carnitine + Coenzyme A => 3-Hydroxy Tetradecenoyl-7 Coenzyme A + L-Carnitine | cytoplasm | - | Cpt1b | -
Production of 3-Hydroxytetradecenoyl Carnitine | 3-Hydroxy Tetradecenoyl-7 Coenzyme A + L-Carnitine => 3-Hydroxy Tetradecenoyl-7-Carnitine + Coenzyme A | cytoplasm | - | Cpt1c | -
Production of 3-Hydroxytetradecenoyl Carnitine (reversible) | 3-Hydroxy Tetradecenoyl-7-Carnitine + Coenzyme A => 3-Hydroxy Tetradecenoyl-7 Coenzyme A + L-Carnitine | cytoplasm | - | Cpt1c | -
Production of Tetradecadienoylcarnitine | L-Carnitine + Tetradecadienoyl Coenzyme A => Coenzyme A + Tetradecadienoyl Carnitine | cytoplasm | - | Cpt1a | -
Production of Tetradecadienoylcarnitine (reversible) | Coenzyme A + Tetradecadienoyl Carnitine => L-Carnitine + Tetradecadienoyl Coenzyme A | cytoplasm | - | Cpt1a | -
Production of Tetradecadienoylcarnitine | L-Carnitine + Tetradecadienoyl Coenzyme A => Coenzyme A + Tetradecadienoyl Carnitine | cytoplasm | - | Cpt1b | -
Production of Tetradecadienoylcarnitine (reversible) | Coenzyme A + Tetradecadienoyl Carnitine => L-Carnitine + Tetradecadienoyl Coenzyme A | cytoplasm | - | Cpt1b | -
Production of Tetradecadienoylcarnitine | L-Carnitine + Tetradecadienoyl Coenzyme A => Coenzyme A + Tetradecadienoyl Carnitine | cytoplasm | - | Cpt1c | -
Production of Tetradecadienoylcarnitine (reversible) | Coenzyme A + Tetradecadienoyl Carnitine => L-Carnitine + Tetradecadienoyl Coenzyme A | cytoplasm | - | Cpt1c | -
Production of 3-Hydroxytetradeca Dienoyl Carnitine | 3-Hydroxy Trans5,8Tetradecadienoyl Coenzyme A + L-Carnitine => 3-Hydroxy Trans5,8Tetradecadienoyl Carnitine + Coenzyme A | cytoplasm | - | Cpt1a | -
Production of 3-Hydroxytetradeca Dienoyl Carnitine (reversible) | 3-Hydroxy Trans5,8Tetradecadienoyl Carnitine + Coenzyme A => 3-Hydroxy Trans5,8Tetradecadienoyl Coenzyme A + L-Carnitine | cytoplasm | - | Cpt1a | -
Transport of 3-Hydroxytetradeca Dienoyl Coenzyme A from Mitochondria into Cytosol (reversible) | 3-Hydroxy Trans5,8Tetradecadienoyl Coenzyme A [cytoplasm] => 3-Hydroxy Trans5,8Tetradecadienoyl Coenzyme A [mitochondrion] | several | - | Dbi | -
Transport of 3-Hydroxytetradeca Dienoyl Coenzyme A from Mitochondria into Cytosol | 3-Hydroxy Trans5,8Tetradecadienoyl Coenzyme A [mitochondrion] => 3-Hydroxy Trans5,8Tetradecadienoyl Coenzyme A [cytoplasm] | several | - | Dbi | -
Production of 3-Hydroxytetradeca Dienoyl Carnitine | 3-Hydroxy Trans5,8Tetradecadienoyl Coenzyme A + L-Carnitine => 3-Hydroxy Trans5,8Tetradecadienoyl Carnitine + Coenzyme A | cytoplasm | - | Cpt1b | -
Production of 3-Hydroxytetradeca Dienoyl Carnitine (reversible) | 3-Hydroxy Trans5,8Tetradecadienoyl Carnitine + Coenzyme A => 3-Hydroxy Trans5,8Tetradecadienoyl Coenzyme A + L-Carnitine | cytoplasm | - | Cpt1b | -
Production of 3-Hydroxytetradeca Dienoyl Carnitine | 3-Hydroxy Trans5,8Tetradecadienoyl Coenzyme A + L-Carnitine => 3-Hydroxy Trans5,8Tetradecadienoyl Carnitine + Coenzyme A | cytoplasm | - | Cpt1c | -
Production of 3-Hydroxytetradeca Dienoyl Carnitine (reversible) | 3-Hydroxy Trans5,8Tetradecadienoyl Carnitine + Coenzyme A => 3-Hydroxy Trans5,8Tetradecadienoyl Coenzyme A + L-Carnitine | cytoplasm | - | Cpt1c | -
Production of 3-hydroxytetradecanoylcarnitine | (S)-3-Hydroxytetradecanoyl Coenzyme A + L-Carnitine => 3-Hydroxy-Tetradecanoyl Carnitine + Coenzyme A | cytoplasm | - | Cpt1a | -
Production of 3-hydroxytetradecanoylcarnitine (reversible) | 3-Hydroxy-Tetradecanoyl Carnitine + Coenzyme A => (S)-3-Hydroxytetradecanoyl Coenzyme A + L-Carnitine | cytoplasm | - | Cpt1a | -
Production of 3-hydroxytetradecanoylcarnitine | (S)-3-Hydroxytetradecanoyl Coenzyme A + L-Carnitine => 3-Hydroxy-Tetradecanoyl Carnitine + Coenzyme A | cytoplasm | - | Cpt1b | -
Production of 3-hydroxytetradecanoylcarnitine (reversible) | 3-Hydroxy-Tetradecanoyl Carnitine + Coenzyme A => (S)-3-Hydroxytetradecanoyl Coenzyme A + L-Carnitine | cytoplasm | - | Cpt1b | -
Production of 3-hydroxytetradecanoylcarnitine | (S)-3-Hydroxytetradecanoyl Coenzyme A + L-Carnitine => 3-Hydroxy-Tetradecanoyl Carnitine + Coenzyme A | cytoplasm | - | Cpt1c | -
Production of 3-hydroxytetradecanoylcarnitine (reversible) | 3-Hydroxy-Tetradecanoyl Carnitine + Coenzyme A => (S)-3-Hydroxytetradecanoyl Coenzyme A + L-Carnitine | cytoplasm | - | Cpt1c | -
Transport of (S)-3-Hydroxytetradecanoyl-CoA from mitochondria into the cytosol (reversible) | (S)-3-Hydroxytetradecanoyl Coenzyme A [cytoplasm] => (S)-3-Hydroxytetradecanoyl Coenzyme A [mitochondrion] | several | - | Dbi | -
3-hydroxyacyl-CoA dehydrogenase (C14:0) | (S)-3-Hydroxytetradecanoyl Coenzyme A + Nicotinamide Adenine Dinucleotide => 3-Oxotetradecanoyl Coenzyme A + Proton + Nicotinamide Adenine Dinucleotide - Reduced | mitochondrion | 1.1.1.211, 1.1.1.35 | Hadha and Ehhadh and Hadh | -
Acetyl-CoA C-acyltransferase (C14:0) | 3-Oxotetradecanoyl Coenzyme A + Coenzyme A => Acetyl Coenzyme A + Lauroyl Coenzyme A | mitochondrion | 2.3.1.16, 2.3.1.9 | Acaa2 and Hadhb | -
Fatty Acid Beta Oxidation (C12->Ohc12), Mitochondrial | Lauroyl Coenzyme A + Flavin Adenine Dinucleotide Oxidized + Water => (S)-3-Hydroxydodecanoyl Coenzyme A + Flavin Adenine Dinucleotide Reduced | mitochondrion | - | Acadm and Echs1 | -
Acyl-CoA Oxidase | Lauroyl Coenzyme A + Ubiquinone-10 => Trans-Dodec-2-Enoyl Coenzyme A + Ubiquinol-10 | mitochondrion | - | Acox3 | -
Acyl-CoA Oxidase | Lauroyl Coenzyme A + Ubiquinone-10 => Trans-Dodec-2-Enoyl Coenzyme A + Ubiquinol-10 | mitochondrion | - | Acox1 | -
Acetyl-CoA C-acyltransferase (C14:0) | 3-Oxotetradecanoyl Coenzyme A + Coenzyme A => Acetyl Coenzyme A + Lauroyl Coenzyme A | mitochondrion | 2.3.1.16, 2.3.1.9 | Hadhb and Acaa1b | -
Transport of (S)-3-Hydroxytetradecanoyl-CoA from mitochondria into the cytosol | (S)-3-Hydroxytetradecanoyl Coenzyme A [mitochondrion] => (S)-3-Hydroxytetradecanoyl Coenzyme A [cytoplasm] | several | - | Dbi | -
Carnitine O-palmitoyltransferase | L-Carnitine + Palmitoyl Coenzyme A (N-C16:0 Coenzyme A) => Coenzyme A + L-Palmitoylcarnitine | cytoplasm | 2.3.1.21 | Cpt1c | -
Carnitine O-palmitoyltransferase (reversible) | Coenzyme A + L-Palmitoylcarnitine => L-Carnitine + Palmitoyl Coenzyme A (N-C16:0 Coenzyme A) | cytoplasm | 2.3.1.21 | Cpt1c | -
Carnitine O-palmitoyltransferase | L-Carnitine + Palmitoyl Coenzyme A (N-C16:0 Coenzyme A) => Coenzyme A + L-Palmitoylcarnitine | cytoplasm | 2.3.1.21 | Cpt1b | -
Carnitine O-palmitoyltransferase (reversible) | Coenzyme A + L-Palmitoylcarnitine => L-Carnitine + Palmitoyl Coenzyme A (N-C16:0 Coenzyme A) | cytoplasm | 2.3.1.21 | Cpt1b | -
Carnitine O-palmitoyltransferase | L-Carnitine + Palmitoyl Coenzyme A (N-C16:0 Coenzyme A) => Coenzyme A + L-Palmitoylcarnitine | cytoplasm | 2.3.1.21 | Cpt1a | -
Carnitine O-palmitoyltransferase (reversible) | Coenzyme A + L-Palmitoylcarnitine => L-Carnitine + Palmitoyl Coenzyme A (N-C16:0 Coenzyme A) | cytoplasm | 2.3.1.21 | Cpt1a | -
Carnitine O-palmitoyltransferase | L-Carnitine + Trans-Hexadec-2-Enoyl Coenzyme A => Coenzyme A + Trans-Hexadec-2-Enoyl Carnitine | cytoplasm | - | Cpt1c | -
Carnitine O-palmitoyltransferase (reversible) | Coenzyme A + Trans-Hexadec-2-Enoyl Carnitine => L-Carnitine + Trans-Hexadec-2-Enoyl Coenzyme A | cytoplasm | - | Cpt1c | -
Carnitine O-palmitoyltransferase | L-Carnitine + Trans-Hexadec-2-Enoyl Coenzyme A => Coenzyme A + Trans-Hexadec-2-Enoyl Carnitine | cytoplasm | - | Cpt1b | -
Carnitine O-palmitoyltransferase (reversible) | Coenzyme A + Trans-Hexadec-2-Enoyl Carnitine => L-Carnitine + Trans-Hexadec-2-Enoyl Coenzyme A | cytoplasm | - | Cpt1b | -
Carnitine O-palmitoyltransferase | L-Carnitine + Trans-Hexadec-2-Enoyl Coenzyme A => Coenzyme A + Trans-Hexadec-2-Enoyl Carnitine | cytoplasm | - | Cpt1a | -
Carnitine O-palmitoyltransferase (reversible) | Coenzyme A + Trans-Hexadec-2-Enoyl Carnitine => L-Carnitine + Trans-Hexadec-2-Enoyl Coenzyme A | cytoplasm | - | Cpt1a | -
Carnitine O-palmitoyltransferase | L-Carnitine + Palmitoleyl Coenzyme A => Coenzyme A + Palmitoleoyl-Carnitine | cytoplasm | - | Cpt1b | -
Carnitine O-palmitoyltransferase (reversible) | Coenzyme A + Palmitoleoyl-Carnitine => L-Carnitine + Palmitoleyl Coenzyme A | cytoplasm | - | Cpt1b | -
Carnitine O-palmitoyltransferase | L-Carnitine + Palmitoleyl Coenzyme A => Coenzyme A + Palmitoleoyl-Carnitine | cytoplasm | - | Cpt1c | -
Carnitine O-palmitoyltransferase (reversible) | Coenzyme A + Palmitoleoyl-Carnitine => L-Carnitine + Palmitoleyl Coenzyme A | cytoplasm | - | Cpt1c | -
Carnitine O-palmitoyltransferase | L-Carnitine + Palmitoleyl Coenzyme A => Coenzyme A + Palmitoleoyl-Carnitine | cytoplasm | - | Cpt1a | -
Carnitine O-palmitoyltransferase (reversible) | Coenzyme A + Palmitoleoyl-Carnitine => L-Carnitine + Palmitoleyl Coenzyme A | cytoplasm | - | Cpt1a | -
Production of 3-Hydroxyhexadecenoylcarnitine | 3-Hydroxyhexadecenoyl Coenzyme A + L-Carnitine => 3-Hydroxyhexadecenoylcarnitine + Coenzyme A | cytoplasm | - | Cpt1a | -
Production of 3-Hydroxyhexadecenoylcarnitine (reversible) | 3-Hydroxyhexadecenoylcarnitine + Coenzyme A => 3-Hydroxyhexadecenoyl Coenzyme A + L-Carnitine | cytoplasm | - | Cpt1a | -
Production of 3-Hydroxyhexadecenoylcarnitine | 3-Hydroxyhexadecenoyl Coenzyme A + L-Carnitine => 3-Hydroxyhexadecenoylcarnitine + Coenzyme A | cytoplasm | - | Cpt1b | -
Production of 3-Hydroxyhexadecenoylcarnitine (reversible) | 3-Hydroxyhexadecenoylcarnitine + Coenzyme A => 3-Hydroxyhexadecenoyl Coenzyme A + L-Carnitine | cytoplasm | - | Cpt1b | -
Production of 3-Hydroxyhexadecenoylcarnitine | 3-Hydroxyhexadecenoyl Coenzyme A + L-Carnitine => 3-Hydroxyhexadecenoylcarnitine + Coenzyme A | cytoplasm | - | Cpt1c | -
Production of 3-Hydroxyhexadecenoylcarnitine (reversible) | 3-Hydroxyhexadecenoylcarnitine + Coenzyme A => 3-Hydroxyhexadecenoyl Coenzyme A + L-Carnitine | cytoplasm | - | Cpt1c | -
Transport of 3-Hydroxyhexadecenoylcoa from Mitochondria into the Cytosol (reversible) | 3-Hydroxyhexadecenoyl Coenzyme A [cytoplasm] => 3-Hydroxyhexadecenoyl Coenzyme A [mitochondrion] | several | - | Dbi | -
Transport of 3-Hydroxyhexadecenoylcoa from Mitochondria into the Cytosol | 3-Hydroxyhexadecenoyl Coenzyme A [mitochondrion] => 3-Hydroxyhexadecenoyl Coenzyme A [cytoplasm] | several | - | Dbi | -
Production of 3-Hydroxy Hexadecadienoyl Carnitine | 3-Hydroxy Trans7,10-Hexadecadienoyl Coenzyme A + L-Carnitine => 3-Hydroxy Trans7,10-Hexadecadienoyl Carnitine + Coenzyme A | cytoplasm | - | Cpt1a | -
Production of 3-Hydroxy Hexadecadienoyl Carnitine (reversible) | 3-Hydroxy Trans7,10-Hexadecadienoyl Carnitine + Coenzyme A => 3-Hydroxy Trans7,10-Hexadecadienoyl Coenzyme A + L-Carnitine | cytoplasm | - | Cpt1a | -
Transport of 3-Hydroxy Trans7, 10-Hexadecadienoylcoa from Mitochondria into Cytosol (reversible) | 3-Hydroxy Trans7,10-Hexadecadienoyl Coenzyme A [cytoplasm] => 3-Hydroxy Trans7,10-Hexadecadienoyl Coenzyme A [mitochondrion] | several | - | Dbi | -
Transport of 3-Hydroxy Trans7, 10-Hexadecadienoylcoa from Mitochondria into Cytosol | 3-Hydroxy Trans7,10-Hexadecadienoyl Coenzyme A [mitochondrion] => 3-Hydroxy Trans7,10-Hexadecadienoyl Coenzyme A [cytoplasm] | several | - | Dbi | -
Production of 3-Hydroxy Hexadecadienoyl Carnitine | 3-Hydroxy Trans7,10-Hexadecadienoyl Coenzyme A + L-Carnitine => 3-Hydroxy Trans7,10-Hexadecadienoyl Carnitine + Coenzyme A | cytoplasm | - | Cpt1b | -
Production of 3-Hydroxy Hexadecadienoyl Carnitine (reversible) | 3-Hydroxy Trans7,10-Hexadecadienoyl Carnitine + Coenzyme A => 3-Hydroxy Trans7,10-Hexadecadienoyl Coenzyme A + L-Carnitine | cytoplasm | - | Cpt1b | -
Production of 3-Hydroxy Hexadecadienoyl Carnitine | 3-Hydroxy Trans7,10-Hexadecadienoyl Coenzyme A + L-Carnitine => 3-Hydroxy Trans7,10-Hexadecadienoyl Carnitine + Coenzyme A | cytoplasm | - | Cpt1c | -
Production of 3-Hydroxy Hexadecadienoyl Carnitine (reversible) | 3-Hydroxy Trans7,10-Hexadecadienoyl Carnitine + Coenzyme A => 3-Hydroxy Trans7,10-Hexadecadienoyl Coenzyme A + L-Carnitine | cytoplasm | - | Cpt1c | -
Production of Hexadecanedioylcarnitine | L-Carnitine + Hexadecanedioyl Coenzyme A => Hexadecanedioic Acid Mono-L-Carnitine Ester + Coenzyme A | cytoplasm | - | Cpt1a | -
Production of Hexadecanedioylcarnitine (reversible) | Hexadecanedioic Acid Mono-L-Carnitine Ester + Coenzyme A => L-Carnitine + Hexadecanedioyl Coenzyme A | cytoplasm | - | Cpt1a | -
Production of Hexadecanedioylcarnitine | L-Carnitine + Hexadecanedioyl Coenzyme A => Hexadecanedioic Acid Mono-L-Carnitine Ester + Coenzyme A | cytoplasm | - | Cpt1b | -
Production of Hexadecanedioylcarnitine (reversible) | Hexadecanedioic Acid Mono-L-Carnitine Ester + Coenzyme A => L-Carnitine + Hexadecanedioyl Coenzyme A | cytoplasm | - | Cpt1b | -
Production of Hexadecanedioylcarnitine | L-Carnitine + Hexadecanedioyl Coenzyme A => Hexadecanedioic Acid Mono-L-Carnitine Ester + Coenzyme A | cytoplasm | - | Cpt1c | -
Production of Hexadecanedioylcarnitine (reversible) | Hexadecanedioic Acid Mono-L-Carnitine Ester + Coenzyme A => L-Carnitine + Hexadecanedioyl Coenzyme A | cytoplasm | - | Cpt1c | -
Production of 3-hydroxyhexadecanoylcarnitinec | 3-Hydroxyhexadecanoyl Coenzyme A + L-Carnitine => 3-Hydroxyhexadecanoylcarnitine + Coenzyme A | cytoplasm | - | Cpt1a | -
Production of 3-hydroxyhexadecanoylcarnitinec (reversible) | 3-Hydroxyhexadecanoylcarnitine + Coenzyme A => 3-Hydroxyhexadecanoyl Coenzyme A + L-Carnitine | cytoplasm | - | Cpt1a | -
Production of 3-hydroxyhexadecanoylcarnitinec | 3-Hydroxyhexadecanoyl Coenzyme A + L-Carnitine => 3-Hydroxyhexadecanoylcarnitine + Coenzyme A | cytoplasm | - | Cpt1b | -
Production of 3-hydroxyhexadecanoylcarnitinec (reversible) | 3-Hydroxyhexadecanoylcarnitine + Coenzyme A => 3-Hydroxyhexadecanoyl Coenzyme A + L-Carnitine | cytoplasm | - | Cpt1b | -
Production of 3-hydroxyhexadecanoylcarnitinec | 3-Hydroxyhexadecanoyl Coenzyme A + L-Carnitine => 3-Hydroxyhexadecanoylcarnitine + Coenzyme A | cytoplasm | - | Cpt1c | -
Production of 3-hydroxyhexadecanoylcarnitinec (reversible) | 3-Hydroxyhexadecanoylcarnitine + Coenzyme A => 3-Hydroxyhexadecanoyl Coenzyme A + L-Carnitine | cytoplasm | - | Cpt1c | -
Transport of 3-hydroxyhexadecanoylcoa from mitochondria into the cytosol (reversible) | 3-Hydroxyhexadecanoyl Coenzyme A [cytoplasm] => 3-Hydroxyhexadecanoyl Coenzyme A [mitochondrion] | several | - | Dbi | -
Transport of 3-hydroxyhexadecanoylcoa from mitochondria into the cytosol | 3-Hydroxyhexadecanoyl Coenzyme A [mitochondrion] => 3-Hydroxyhexadecanoyl Coenzyme A [cytoplasm] | several | - | Dbi | -
Carnitine O-stearoyl transferase | L-Carnitine + Stearoyl Coenzyme A (N-C18:0 Coenzyme A) => Coenzyme A + O-Octadecanoyl-R-Carnitine | cytoplasm | - | Cpt1c | -
Carnitine O-stearoyl transferase (reversible) | Coenzyme A + O-Octadecanoyl-R-Carnitine => L-Carnitine + Stearoyl Coenzyme A (N-C18:0 Coenzyme A) | cytoplasm | - | Cpt1c | -
Carnitine O-stearoyl transferase | L-Carnitine + Stearoyl Coenzyme A (N-C18:0 Coenzyme A) => Coenzyme A + O-Octadecanoyl-R-Carnitine | cytoplasm | - | Cpt1a | -
Carnitine O-stearoyl transferase (reversible) | Coenzyme A + O-Octadecanoyl-R-Carnitine => L-Carnitine + Stearoyl Coenzyme A (N-C18:0 Coenzyme A) | cytoplasm | - | Cpt1a | -
Carnitine octadecenoyl transferase | L-Carnitine + Octadecenoyl Coenzyme A (N-C18:1 Coenzyme A) => Coenzyme A + L-Oleoylcarnitine | cytoplasm | - | Cpt1c | -
Carnitine octadecenoyl transferase (reversible) | Coenzyme A + L-Oleoylcarnitine => L-Carnitine + Octadecenoyl Coenzyme A (N-C18:1 Coenzyme A) | cytoplasm | - | Cpt1c | -
Carnitine octadecenoyl transferase | L-Carnitine + Octadecenoyl Coenzyme A (N-C18:1 Coenzyme A) => Coenzyme A + L-Oleoylcarnitine | cytoplasm | - | Cpt1b | -
Carnitine octadecenoyl transferase (reversible) | Coenzyme A + L-Oleoylcarnitine => L-Carnitine + Octadecenoyl Coenzyme A (N-C18:1 Coenzyme A) | cytoplasm | - | Cpt1b | -
Carnitine octadecenoyl transferase | L-Carnitine + Octadecenoyl Coenzyme A (N-C18:1 Coenzyme A) => Coenzyme A + L-Oleoylcarnitine | cytoplasm | - | Cpt1a | -
Carnitine octadecenoyl transferase (reversible) | Coenzyme A + L-Oleoylcarnitine => L-Carnitine + Octadecenoyl Coenzyme A (N-C18:1 Coenzyme A) | cytoplasm | - | Cpt1a | -
Production of 3-Hydroxyoctadecenoylcarnitinec | 3-Hydroxyoctadecenoyl Coenzyme A + L-Carnitine => 3-Hydroxy-Octadecenoyl Carnitine + Coenzyme A | cytoplasm | - | Cpt1a | -
Production of 3-Hydroxyoctadecenoylcarnitinec (reversible) | 3-Hydroxy-Octadecenoyl Carnitine + Coenzyme A => 3-Hydroxyoctadecenoyl Coenzyme A + L-Carnitine | cytoplasm | - | Cpt1a | -
Production of 3-Hydroxyoctadecenoylcarnitinec | 3-Hydroxyoctadecenoyl Coenzyme A + L-Carnitine => 3-Hydroxy-Octadecenoyl Carnitine + Coenzyme A | cytoplasm | - | Cpt1b | -
Production of 3-Hydroxyoctadecenoylcarnitinec (reversible) | 3-Hydroxy-Octadecenoyl Carnitine + Coenzyme A => 3-Hydroxyoctadecenoyl Coenzyme A + L-Carnitine | cytoplasm | - | Cpt1b | -
Production of 3-Hydroxyoctadecenoylcarnitinec | 3-Hydroxyoctadecenoyl Coenzyme A + L-Carnitine => 3-Hydroxy-Octadecenoyl Carnitine + Coenzyme A | cytoplasm | - | Cpt1c | -
Production of 3-Hydroxyoctadecenoylcarnitinec (reversible) | 3-Hydroxy-Octadecenoyl Carnitine + Coenzyme A => 3-Hydroxyoctadecenoyl Coenzyme A + L-Carnitine | cytoplasm | - | Cpt1c | -
Transport of 3-Hydroxyoctadecenoylcoa from Mitochondria into the Cytosol (reversible) | 3-Hydroxyoctadecenoyl Coenzyme A [cytoplasm] => 3-Hydroxyoctadecenoyl Coenzyme A [mitochondrion] | several | - | Dbi | -
Transport of 3-Hydroxyoctadecenoylcoa from Mitochondria into the Cytosol | 3-Hydroxyoctadecenoyl Coenzyme A [mitochondrion] => 3-Hydroxyoctadecenoyl Coenzyme A [cytoplasm] | several | - | Dbi | -
Production of 3-Hydroxyoctadecadienoylcarnitine | 3-Hydroxyoctadecadienoyl Coenzyme A + L-Carnitine => 3-Hydroxyoctadecadienoylcarnitine + Coenzyme A | cytoplasm | - | Cpt1a | -
Production of 3-Hydroxyoctadecadienoylcarnitine (reversible) | 3-Hydroxyoctadecadienoylcarnitine + Coenzyme A => 3-Hydroxyoctadecadienoyl Coenzyme A + L-Carnitine | cytoplasm | - | Cpt1a | -
Production of 3-Hydroxyoctadecadienoylcarnitine | 3-Hydroxyoctadecadienoyl Coenzyme A + L-Carnitine => 3-Hydroxyoctadecadienoylcarnitine + Coenzyme A | cytoplasm | - | Cpt1b | -
Production of 3-Hydroxyoctadecadienoylcarnitine (reversible) | 3-Hydroxyoctadecadienoylcarnitine + Coenzyme A => 3-Hydroxyoctadecadienoyl Coenzyme A + L-Carnitine | cytoplasm | - | Cpt1b | -
Production of 3-Hydroxyoctadecadienoylcarnitine | 3-Hydroxyoctadecadienoyl Coenzyme A + L-Carnitine => 3-Hydroxyoctadecadienoylcarnitine + Coenzyme A | cytoplasm | - | Cpt1c | -
Production of 3-Hydroxyoctadecadienoylcarnitine (reversible) | 3-Hydroxyoctadecadienoylcarnitine + Coenzyme A => 3-Hydroxyoctadecadienoyl Coenzyme A + L-Carnitine | cytoplasm | - | Cpt1c | -
Transport of 3-Hydroxyoctadecadienoyl Coenzyme A from Mitochondria into Cytosol (reversible) | 3-Hydroxyoctadecadienoyl Coenzyme A [cytoplasm] => 3-Hydroxyoctadecadienoyl Coenzyme A [mitochondrion] | several | - | Dbi | -
Transport of 3-Hydroxyoctadecadienoyl Coenzyme A from Mitochondria into Cytosol | 3-Hydroxyoctadecadienoyl Coenzyme A [mitochondrion] => 3-Hydroxyoctadecadienoyl Coenzyme A [cytoplasm] | several | - | Dbi | -
Production of 3-Hydroxyoctadecanoylcarnitine | (S)-3-Hydroxyoctadecanoyl Coenzyme A + L-Carnitine => 3-Hydroxyoctadecanoyl Carnitine + Coenzyme A | cytoplasm | - | Cpt1a | -
Production of 3-Hydroxyoctadecanoylcarnitine (reversible) | 3-Hydroxyoctadecanoyl Carnitine + Coenzyme A => (S)-3-Hydroxyoctadecanoyl Coenzyme A + L-Carnitine | cytoplasm | - | Cpt1a | -
Production of 3-Hydroxyoctadecanoylcarnitine | (S)-3-Hydroxyoctadecanoyl Coenzyme A + L-Carnitine => 3-Hydroxyoctadecanoyl Carnitine + Coenzyme A | cytoplasm | - | Cpt1b | -
Production of 3-Hydroxyoctadecanoylcarnitine (reversible) | 3-Hydroxyoctadecanoyl Carnitine + Coenzyme A => (S)-3-Hydroxyoctadecanoyl Coenzyme A + L-Carnitine | cytoplasm | - | Cpt1b | -
Production of 3-Hydroxyoctadecanoylcarnitine | (S)-3-Hydroxyoctadecanoyl Coenzyme A + L-Carnitine => 3-Hydroxyoctadecanoyl Carnitine + Coenzyme A | cytoplasm | - | Cpt1c | -
Production of 3-Hydroxyoctadecanoylcarnitine (reversible) | 3-Hydroxyoctadecanoyl Carnitine + Coenzyme A => (S)-3-Hydroxyoctadecanoyl Coenzyme A + L-Carnitine | cytoplasm | - | Cpt1c | -
Transport of (S)-3-Hydroxyoctadecanoyl Coenzyme A from Mitochondria into the Cytosol (reversible) | (S)-3-Hydroxyoctadecanoyl Coenzyme A [cytoplasm] => (S)-3-Hydroxyoctadecanoyl Coenzyme A [mitochondrion] | several | - | Dbi | -
Transport of (S)-3-Hydroxyoctadecanoyl Coenzyme A from Mitochondria into the Cytosol | (S)-3-Hydroxyoctadecanoyl Coenzyme A [mitochondrion] => (S)-3-Hydroxyoctadecanoyl Coenzyme A [cytoplasm] | several | - | Dbi | -
Carnitine C20:4 transferase | Arachidonoyl Coenzyme A + L-Carnitine => C20:4 Carnitine + Coenzyme A | cytoplasm | - | Cpt1a | -
Carnitine C20:4 transferase (reversible) | C20:4 Carnitine + Coenzyme A => Arachidonoyl Coenzyme A + L-Carnitine | cytoplasm | - | Cpt1a | -
Carnitine C20:4 transferase | Arachidonoyl Coenzyme A + L-Carnitine => C20:4 Carnitine + Coenzyme A | cytoplasm | - | Cpt1b | -
Carnitine C20:4 transferase (reversible) | C20:4 Carnitine + Coenzyme A => Arachidonoyl Coenzyme A + L-Carnitine | cytoplasm | - | Cpt1b | -
Carnitine C20:4 transferase | Arachidonoyl Coenzyme A + L-Carnitine => C20:4 Carnitine + Coenzyme A | cytoplasm | - | Cpt1c | -
Carnitine C20:4 transferase (reversible) | C20:4 Carnitine + Coenzyme A => Arachidonoyl Coenzyme A + L-Carnitine | cytoplasm | - | Cpt1c | -
Palmitoyl Coenzyme A Hydrolase | Arachidonoyl Coenzyme A + Water => Arachidonate + Coenzyme A + Proton | cytoplasm | - | Acot7 | -
Fatty-acid--CoA ligase | Arachidonate + Adenosine Triphosphate + Coenzyme A => Adenosine Monophosphate + Arachidonoyl Coenzyme A + Diphosphate | cytoplasm | 6.2.1.15 | Acsl3 | -
Palmitoyl Coenzyme A Hydrolase | Arachidonoyl Coenzyme A + Water => Arachidonate + Coenzyme A + Proton | cytoplasm | - | Acot2 | -
Fatty-acid--CoA ligase | Arachidonate + Adenosine Triphosphate + Coenzyme A => Adenosine Monophosphate + Arachidonoyl Coenzyme A + Diphosphate | cytoplasm | 6.2.1.15 | Acsl1 | -
Palmitoyl Coenzyme A Hydrolase | Arachidonoyl Coenzyme A + Water => Arachidonate + Coenzyme A + Proton | cytoplasm | - | Baat | -
Fatty-acid--CoA ligase | Arachidonate + Adenosine Triphosphate + Coenzyme A => Adenosine Monophosphate + Arachidonoyl Coenzyme A + Diphosphate | cytoplasm | 6.2.1.15 | Acsl4 | -
Palmitoyl Coenzyme A Hydrolase | Arachidonoyl Coenzyme A + Water => Arachidonate + Coenzyme A + Proton | cytoplasm | - | Acot4 | -
Fatty-acid--CoA ligase | Arachidonate + Adenosine Triphosphate + Coenzyme A => Adenosine Monophosphate + Arachidonoyl Coenzyme A + Diphosphate | cytoplasm | 6.2.1.15 | Acsbg2 | -
Palmitoyl Coenzyme A Hydrolase | Arachidonoyl Coenzyme A + Water => Arachidonate + Coenzyme A + Proton | cytoplasm | - | Acot3 | -
Palmitoyl Coenzyme A Hydrolase | Arachidonoyl Coenzyme A + Water => Arachidonate + Coenzyme A + Proton | cytoplasm | - | Acot6 | -
RE3151 | Arachidonoyl Coenzyme A + Proton + Malonyl Coenzyme A => 3-Oxo-Docosa-7,10,13,16-All-Cis-Tetraenoyl Coenzyme A + Carbon Dioxide + Coenzyme A | cytoplasm | - | Elovl4 | -
RE3152 | 3-Oxo-Docosa-7,10,13,16-All-Cis-Tetraenoyl Coenzyme A + Proton + Nicotinamide Adenine Dinucleotide Phosphate - Reduced => 3(S)-Hydroxy-Docosa-7,10,13,16-All-Cis-Tetraenoyl Coenzyme A + Nicotinamide Adenine Dinucleotide Phosphate | cytoplasm | - | - | -
RE3152 (reversible) | 3(S)-Hydroxy-Docosa-7,10,13,16-All-Cis-Tetraenoyl Coenzyme A + Nicotinamide Adenine Dinucleotide Phosphate => 3-Oxo-Docosa-7,10,13,16-All-Cis-Tetraenoyl Coenzyme A + Proton + Nicotinamide Adenine Dinucleotide Phosphate - Reduced | cytoplasm | - | - | -
RE3153 | 3(S)-Hydroxy-Docosa-7,10,13,16-All-Cis-Tetraenoyl Coenzyme A => 2E,7Z,10Z,13Z,16Z-Docosapentaenoyl Coenzyme A + Water | cytoplasm | - | - | -
RE3153 (reversible) | 2E,7Z,10Z,13Z,16Z-Docosapentaenoyl Coenzyme A + Water => 3(S)-Hydroxy-Docosa-7,10,13,16-All-Cis-Tetraenoyl Coenzyme A | cytoplasm | - | - | -
RE3151 | Arachidonoyl Coenzyme A + Proton + Malonyl Coenzyme A => 3-Oxo-Docosa-7,10,13,16-All-Cis-Tetraenoyl Coenzyme A + Carbon Dioxide + Coenzyme A | cytoplasm | - | Elovl6 | -
RE3151 | Arachidonoyl Coenzyme A + Proton + Malonyl Coenzyme A => 3-Oxo-Docosa-7,10,13,16-All-Cis-Tetraenoyl Coenzyme A + Carbon Dioxide + Coenzyme A | cytoplasm | - | Elovl5 | -
RE3151 | Arachidonoyl Coenzyme A + Proton + Malonyl Coenzyme A => 3-Oxo-Docosa-7,10,13,16-All-Cis-Tetraenoyl Coenzyme A + Carbon Dioxide + Coenzyme A | cytoplasm | - | Elovl2 | -
Carnitine C22:6 transferase | Cervonyl Coenzyme A + L-Carnitine => Docosahexaenoylcarnitine + Coenzyme A | cytoplasm | - | Cpt1c | -
Carnitine C22:6 transferase (reversible) | Docosahexaenoylcarnitine + Coenzyme A => Cervonyl Coenzyme A + L-Carnitine | cytoplasm | - | Cpt1c | -
Carnitine C22:6 transferase | Cervonyl Coenzyme A + L-Carnitine => Docosahexaenoylcarnitine + Coenzyme A | cytoplasm | - | Cpt1b | -
Carnitine C22:6 transferase (reversible) | Docosahexaenoylcarnitine + Coenzyme A => Cervonyl Coenzyme A + L-Carnitine | cytoplasm | - | Cpt1b | -
Carnitine C22:6 transferase | Cervonyl Coenzyme A + L-Carnitine => Docosahexaenoylcarnitine + Coenzyme A | cytoplasm | - | Cpt1a | -
Carnitine C22:6 transferase (reversible) | Docosahexaenoylcarnitine + Coenzyme A => Cervonyl Coenzyme A + L-Carnitine | cytoplasm | - | Cpt1a | -
Palmitoyl Coenzyme A Hydrolase | Cervonyl Coenzyme A + Water => Coenzyme A + Cervonic Acid, C22:6 N-3 + Proton | cytoplasm | - | Acot7 | -
Fatty-acid--CoA ligase | Adenosine Triphosphate + Coenzyme A + Cervonic Acid, C22:6 N-3 => Adenosine Monophosphate + Cervonyl Coenzyme A + Diphosphate | cytoplasm | - | Acsl1 | -
Palmitoyl Coenzyme A Hydrolase | Cervonyl Coenzyme A + Water => Coenzyme A + Cervonic Acid, C22:6 N-3 + Proton | cytoplasm | - | Acot2 | -
Palmitoyl Coenzyme A Hydrolase | Cervonyl Coenzyme A + Water => Coenzyme A + Cervonic Acid, C22:6 N-3 + Proton | cytoplasm | - | Baat | -
Palmitoyl Coenzyme A Hydrolase | Cervonyl Coenzyme A + Water => Coenzyme A + Cervonic Acid, C22:6 N-3 + Proton | cytoplasm | - | Acot4 | -
Palmitoyl Coenzyme A Hydrolase | Cervonyl Coenzyme A + Water => Coenzyme A + Cervonic Acid, C22:6 N-3 + Proton | cytoplasm | - | Acot3 | -
Palmitoyl Coenzyme A Hydrolase | Cervonyl Coenzyme A + Water => Coenzyme A + Cervonic Acid, C22:6 N-3 + Proton | cytoplasm | - | Acot6 | -
Production of propionylcarnitine | L-Carnitine + Propanoyl Coenzyme A => Coenzyme A + O-Propanoylcarnitine | cytoplasm | - | Cpt1a | -
Production of propionylcarnitine (reversible) | Coenzyme A + O-Propanoylcarnitine => L-Carnitine + Propanoyl Coenzyme A | cytoplasm | - | Cpt1a | -
Production of propionylcarnitine | L-Carnitine + Propanoyl Coenzyme A => Coenzyme A + O-Propanoylcarnitine | cytoplasm | - | Cpt1b | -
Production of propionylcarnitine (reversible) | Coenzyme A + O-Propanoylcarnitine => L-Carnitine + Propanoyl Coenzyme A | cytoplasm | - | Cpt1b | -
Production of propionylcarnitine | L-Carnitine + Propanoyl Coenzyme A => Coenzyme A + O-Propanoylcarnitine | cytoplasm | - | Cpt1c | -
Production of propionylcarnitine (reversible) | Coenzyme A + O-Propanoylcarnitine => L-Carnitine + Propanoyl Coenzyme A | cytoplasm | - | Cpt1c | -
Production of 3-hydroxybytyryl carnitinec | (R)-3-Hydroxybutanoyl Coenzyme A + L-Carnitine => 3-Hydroxy Butyryl Carnitine + Coenzyme A | cytoplasm | - | Cpt1a | -
Transport of 3-hydroxy butyryl carnitine into extra cellular space | 3-Hydroxy Butyryl Carnitine [cytoplasm] => 3-Hydroxy Butyryl Carnitine [extracellular] | several | - | - | -
Production of 3-hydroxybytyryl carnitinec (reversible) | 3-Hydroxy Butyryl Carnitine + Coenzyme A => (R)-3-Hydroxybutanoyl Coenzyme A + L-Carnitine | cytoplasm | - | Cpt1a | -
Transport of (R)-3-hydroxybutanoyl-CoA into cytosol (reversible) | (R)-3-Hydroxybutanoyl Coenzyme A [cytoplasm] => (R)-3-Hydroxybutanoyl Coenzyme A [mitochondrion] | several | - | Dbi | -